One subsystem of AGORA2 Escherichia coli 88 1467, a genome-scale metabolic model of Escherichia coli 88 1467, version 2.01: 3 reactions and 2 genes.

1. 3-Hydroxy-OPC4-CoA :NAD+ Oxidoreductase
   3-Hydroxy-OPC4-CoA + NAD+ ⇌ 3-Oxo-OPC4-CoA + H+ + NADH  (cytosol)
   Genes: BD99_RS10120 or BD99_RS02640

2. 3-Hydroxy-OPC6-CoA:NAD+ Oxidoreductase
   3-Hydroxy-OPC6-CoA + NAD+ ⇌ 3-Oxo-OPC6-CoA + H+ + NADH  (cytosol)
   Genes: BD99_RS02640 or BD99_RS10120

3. 3-Hydroxy-OPC8-CoA:NAD+ Oxidoreductase
   3-Hydroxy-OPC8-CoA + NAD+ ⇌ 3-Oxo-OPC8-CoA + H+ + NADH  (cytosol)
   Genes: BD99_RS02640 or BD99_RS10120

Subsystem: Fatty acid biosynthesis